# Metabolic pathways - Paenibacillus xylanexedens (part 1 of 7)
KEGG pathway pxl01100
Organism: Paenibacillus xylanexedens (Prokaryotes > Bacteria > Bacilli > Paenibacillus)
The steps and any description are KEGG's general ones. This genome's genes are matched to them by orthology.
Class: Pathway map

Fatty acid biosynthesis, elongation (module M00083, complete in this genome):
Step 1: Acetyl-[acyl-carrier protein] + Malonyl-[acyl-carrier protein] <=> Acetoacetyl-[acp]. Acetyl-[acyl-carrier protein] + Malonyl-[acyl-carrier protein] <=> Acetoacetyl-[acp] + CO2 + Acyl-carrier protein (R04355, EC 2.3.1.179). Catalysed by 3-oxoacyl-[acyl-carrier-protein] synthase II: BS614_07960, BS614_08365, BS614_14820.
Step 2: Acetoacetyl-[acp] <=> (3R)-3-Hydroxybutanoyl-[acyl-carrier protein]. (3R)-3-Hydroxybutanoyl-[acyl-carrier protein] + NADP+ <=> Acetoacetyl-[acp] + NADPH + H+ (R04533, EC 1.1.1.100). Catalysed by 3-oxoacyl-[acyl-carrier protein] reductase: BS614_00545, BS614_07970, BS614_09230, BS614_14810, BS614_15340, BS614_18105, BS614_20090, BS614_20410, BS614_27015, fabG (BS614_28420).
Step 3: (3R)-3-Hydroxybutanoyl-[acyl-carrier protein] <=> But-2-enoyl-[acyl-carrier protein]. (3R)-3-Hydroxybutanoyl-[acyl-carrier protein] <=> But-2-enoyl-[acyl-carrier protein] + H2O (R04428, EC 4.2.1.59). Catalysed by 3-hydroxyacyl-[acyl-carrier-protein] dehydratase: BS614_00145.
Step 4: But-2-enoyl-[acyl-carrier protein] <=> Butyryl-[acp]. Butyryl-[acp] + NAD+ <=> But-2-enoyl-[acyl-carrier protein] + NADH + H+ (R04429, EC 1.3.1.9). Catalysed by enoyl-[acyl-carrier protein] reductase / trans-2-enoyl-CoA reductase (NAD+): BS614_26610.
Step 5: Butyryl-[acp] + Malonyl-[acyl-carrier protein] <=> 3-Oxohexanoyl-[acp]. Butyryl-[acp] + Malonyl-[acyl-carrier protein] <=> 3-Oxohexanoyl-[acp] + CO2 + Acyl-carrier protein (R04952, EC 2.3.1.179). Catalysed by 3-oxoacyl-[acyl-carrier-protein] synthase II: BS614_07960, BS614_08365, BS614_14820.
Step 6: 3-Oxohexanoyl-[acp] <=> (3R)-3-Hydroxyhexanoyl-[acyl-carrier protein]. (3R)-3-Hydroxyhexanoyl-[acyl-carrier protein] + NADP+ <=> 3-Oxohexanoyl-[acp] + NADPH + H+ (R04953, EC 1.1.1.100). Catalysed by 3-oxoacyl-[acyl-carrier protein] reductase: BS614_00545, BS614_07970, BS614_09230, BS614_14810, BS614_15340, BS614_18105, BS614_20090, BS614_20410, BS614_27015, fabG.
Step 7: (3R)-3-Hydroxyhexanoyl-[acyl-carrier protein] <=> trans-Hex-2-enoyl-[acp]. (3R)-3-Hydroxyhexanoyl-[acyl-carrier protein] <=> trans-Hex-2-enoyl-[acp] + H2O (R04954, EC 4.2.1.59). Catalysed by 3-hydroxyacyl-[acyl-carrier-protein] dehydratase: BS614_00145.
Step 8: trans-Hex-2-enoyl-[acp] <=> Hexanoyl-[acp]. Hexanoyl-[acp] + NAD+ <=> trans-Hex-2-enoyl-[acp] + NADH + H+ (R04955, EC 1.3.1.9). Catalysed by enoyl-[acyl-carrier protein] reductase / trans-2-enoyl-CoA reductase (NAD+): BS614_26610.
Step 9: Hexanoyl-[acp] + Malonyl-[acyl-carrier protein] <=> 3-Oxooctanoyl-[acp]. Hexanoyl-[acp] + Malonyl-[acyl-carrier protein] <=> 3-Oxooctanoyl-[acp] + CO2 + Acyl-carrier protein (R04957, EC 2.3.1.179). Catalysed by 3-oxoacyl-[acyl-carrier-protein] synthase II: BS614_07960, BS614_08365, BS614_14820.
Step 10: 3-Oxooctanoyl-[acp] <=> (3R)-3-Hydroxyoctanoyl-[acyl-carrier protein]. (3R)-3-Hydroxyoctanoyl-[acyl-carrier protein] + NADP+ <=> 3-Oxooctanoyl-[acp] + NADPH + H+ (R04536, EC 1.1.1.100). Catalysed by 3-oxoacyl-[acyl-carrier protein] reductase: BS614_00545, BS614_07970, BS614_09230, BS614_14810, BS614_15340, BS614_18105, BS614_20090, BS614_20410, BS614_27015, fabG.
Step 11: (3R)-3-Hydroxyoctanoyl-[acyl-carrier protein] <=> trans-Oct-2-enoyl-[acp]. (3R)-3-Hydroxyoctanoyl-[acyl-carrier protein] <=> trans-Oct-2-enoyl-[acp] + H2O (R04537, EC 4.2.1.59). Catalysed by 3-hydroxyacyl-[acyl-carrier-protein] dehydratase: BS614_00145.
Step 12: trans-Oct-2-enoyl-[acp] <=> Octanoyl-[acp]. Octanoyl-[acp] + NAD+ <=> trans-Oct-2-enoyl-[acp] + NADH + H+ (R04958, EC 1.3.1.9). Catalysed by enoyl-[acyl-carrier protein] reductase / trans-2-enoyl-CoA reductase (NAD+): BS614_26610.
Step 13: Octanoyl-[acp] + Malonyl-[acyl-carrier protein] <=> 3-Oxodecanoyl-[acp]. Octanoyl-[acp] + Malonyl-[acyl-carrier protein] <=> 3-Oxodecanoyl-[acp] + CO2 + Acyl-carrier protein (R04960, EC 2.3.1.179). Catalysed by 3-oxoacyl-[acyl-carrier-protein] synthase II: BS614_07960, BS614_08365, BS614_14820.
Step 14: 3-Oxodecanoyl-[acp] <=> (3R)-3-Hydroxydecanoyl-[acyl-carrier protein]. (3R)-3-Hydroxydecanoyl-[acyl-carrier protein] + NADP+ <=> 3-Oxodecanoyl-[acp] + NADPH (R04534, EC 1.1.1.100). Catalysed by 3-oxoacyl-[acyl-carrier protein] reductase: BS614_00545, BS614_07970, BS614_09230, BS614_14810, BS614_15340, BS614_18105, BS614_20090, BS614_20410, BS614_27015, fabG.
Step 15: (3R)-3-Hydroxydecanoyl-[acyl-carrier protein] <=> trans-Dec-2-enoyl-[acp]. (3R)-3-Hydroxydecanoyl-[acyl-carrier protein] <=> trans-Dec-2-enoyl-[acp] + H2O (R04535, EC 4.2.1.59). Catalysed by 3-hydroxyacyl-[acyl-carrier-protein] dehydratase: BS614_00145.
Step 16: trans-Dec-2-enoyl-[acp] <=> Decanoyl-[acp]. Decanoyl-[acp] + NAD+ <=> trans-Dec-2-enoyl-[acp] + NADH + H+ (R04961, EC 1.3.1.9). Catalysed by enoyl-[acyl-carrier protein] reductase / trans-2-enoyl-CoA reductase (NAD+): BS614_26610.
Step 17: Decanoyl-[acp] + Malonyl-[acyl-carrier protein] <=> 3-Oxododecanoyl-[acp]. Decanoyl-[acp] + Malonyl-[acyl-carrier protein] <=> 3-Oxododecanoyl-[acp] + CO2 + Acyl-carrier protein (R04963, EC 2.3.1.179). Catalysed by 3-oxoacyl-[acyl-carrier-protein] synthase II: BS614_07960, BS614_08365, BS614_14820.
Step 18: 3-Oxododecanoyl-[acp] <=> (3R)-3-Hydroxydodecanoyl-[acyl-carrier protein]. (3R)-3-Hydroxydodecanoyl-[acyl-carrier protein] + NADP+ <=> 3-Oxododecanoyl-[acp] + NADPH + H+ (R04964, EC 1.1.1.100). Catalysed by 3-oxoacyl-[acyl-carrier protein] reductase: BS614_00545, BS614_07970, BS614_09230, BS614_14810, BS614_15340, BS614_18105, BS614_20090, BS614_20410, BS614_27015, fabG.
Step 19: (3R)-3-Hydroxydodecanoyl-[acyl-carrier protein] <=> trans-Dodec-2-enoyl-[acp]. (3R)-3-Hydroxydodecanoyl-[acyl-carrier protein] <=> trans-Dodec-2-enoyl-[acp] + H2O (R04965, EC 4.2.1.59). Catalysed by 3-hydroxyacyl-[acyl-carrier-protein] dehydratase: BS614_00145.
Step 20: trans-Dodec-2-enoyl-[acp] <=> Dodecanoyl-[acyl-carrier protein]. Dodecanoyl-[acyl-carrier protein] + NAD+ <=> trans-Dodec-2-enoyl-[acp] + NADH + H+ (R04724, EC 1.3.1.9). Catalysed by enoyl-[acyl-carrier protein] reductase / trans-2-enoyl-CoA reductase (NAD+): BS614_26610.
Step 21: Dodecanoyl-[acyl-carrier protein] + Malonyl-[acyl-carrier protein] <=> 3-Oxotetradecanoyl-[acp]. Dodecanoyl-[acyl-carrier protein] + Malonyl-[acyl-carrier protein] <=> 3-Oxotetradecanoyl-[acp] + CO2 + Acyl-carrier protein (R04726, EC 2.3.1.179). Catalysed by 3-oxoacyl-[acyl-carrier-protein] synthase II: BS614_07960, BS614_08365, BS614_14820.
Step 22: 3-Oxotetradecanoyl-[acp] <=> (3R)-3-Hydroxytetradecanoyl-[acyl-carrier protein]. (3R)-3-Hydroxytetradecanoyl-[acyl-carrier protein] + NADP+ <=> 3-Oxotetradecanoyl-[acp] + NADPH + H+ (R04566, EC 1.1.1.100). Catalysed by 3-oxoacyl-[acyl-carrier protein] reductase: BS614_00545, BS614_07970, BS614_09230, BS614_14810, BS614_15340, BS614_18105, BS614_20090, BS614_20410, BS614_27015, fabG.
Step 23: (3R)-3-Hydroxytetradecanoyl-[acyl-carrier protein] <=> trans-Tetradec-2-enoyl-[acp]. (3R)-3-Hydroxytetradecanoyl-[acyl-carrier protein] <=> trans-Tetradec-2-enoyl-[acp] + H2O (R04568, EC 4.2.1.59). Catalysed by 3-hydroxyacyl-[acyl-carrier-protein] dehydratase: BS614_00145.
Step 24: trans-Tetradec-2-enoyl-[acp] <=> Tetradecanoyl-[acp]. Tetradecanoyl-[acp] + NAD+ <=> trans-Tetradec-2-enoyl-[acp] + NADH + H+ (R04966, EC 1.3.1.9). Catalysed by enoyl-[acyl-carrier protein] reductase / trans-2-enoyl-CoA reductase (NAD+): BS614_26610.
Step 25: Tetradecanoyl-[acp] + Malonyl-[acyl-carrier protein] <=> 3-Oxohexadecanoyl-[acp]. Tetradecanoyl-[acp] + Malonyl-[acyl-carrier protein] <=> 3-Oxohexadecanoyl-[acp] + CO2 + Acyl-carrier protein (R04968, EC 2.3.1.179). Catalysed by 3-oxoacyl-[acyl-carrier-protein] synthase II: BS614_07960, BS614_08365, BS614_14820.
Step 26: 3-Oxohexadecanoyl-[acp] <=> (3R)-3-Hydroxypalmitoyl-[acyl-carrier protein]. (3R)-3-Hydroxypalmitoyl-[acyl-carrier protein] + NADP+ <=> 3-Oxohexadecanoyl-[acp] + NADPH + H+ (R04543, EC 1.1.1.100). Catalysed by 3-oxoacyl-[acyl-carrier protein] reductase: BS614_00545, BS614_07970, BS614_09230, BS614_14810, BS614_15340, BS614_18105, BS614_20090, BS614_20410, BS614_27015, fabG.
Step 27: (3R)-3-Hydroxypalmitoyl-[acyl-carrier protein] <=> trans-Hexadec-2-enoyl-[acp]. (3R)-3-Hydroxypalmitoyl-[acyl-carrier protein] <=> trans-Hexadec-2-enoyl-[acp] + H2O (R04544, EC 4.2.1.59). Catalysed by 3-hydroxyacyl-[acyl-carrier-protein] dehydratase: BS614_00145.
Step 28: trans-Hexadec-2-enoyl-[acp] <=> Hexadecanoyl-[acp]. Hexadecanoyl-[acp] + NAD+ <=> trans-Hexadec-2-enoyl-[acp] + NADH + H+ (R04969, EC 1.3.1.9). Catalysed by enoyl-[acyl-carrier protein] reductase / trans-2-enoyl-CoA reductase (NAD+): BS614_26610.

Tetrahydrofolate biosynthesis, GTP => THF (module M00126, complete in this genome):
Step 1: GTP <=> Formamidopyrimidine nucleoside triphosphate. GTP + H2O <=> Formamidopyrimidine nucleoside triphosphate (R00428, EC 3.5.4.16). Catalysed by GTP cyclohydrolase IA: BS614_06935.
Step 2: Formamidopyrimidine nucleoside triphosphate <=> 2,5-Diaminopyrimidine nucleoside triphosphate. Formamidopyrimidine nucleoside triphosphate + H2O <=> 2,5-Diaminopyrimidine nucleoside triphosphate + Formate (R05046, EC 3.5.4.16). Catalysed by GTP cyclohydrolase IA: BS614_06935.
Step 3: 2,5-Diaminopyrimidine nucleoside triphosphate <=> 2,5-Diamino-6-(5'-triphosphoryl-3',4'-trihydroxy-2'-oxopentyl)-amino-4-oxopyrimidine (R05048, EC 3.5.4.16). Catalysed by GTP cyclohydrolase IA: BS614_06935.
Step 4: 2,5-Diamino-6-(5'-triphosphoryl-3',4'-trihydroxy-2'-oxopentyl)-amino-4-oxopyrimidine <=> 7,8-Dihydroneopterin 3'-triphosphate. 7,8-Dihydroneopterin 3'-triphosphate + H2O <=> 2,5-Diamino-6-(5'-triphosphoryl-3',4'-trihydroxy-2'-oxopentyl)-amino-4-oxopyrimidine (R04639, EC 3.5.4.16). Catalysed by GTP cyclohydrolase IA: BS614_06935.
Step 5: 7,8-Dihydroneopterin 3'-triphosphate <=> Dihydroneopterin phosphate. 7,8-Dihydroneopterin 3'-triphosphate + H2O <=> Dihydroneopterin phosphate + Diphosphate (R04638, EC 3.6.1.67). Catalysed by dihydroneopterin triphosphate diphosphatase: BS614_11820.
Step 6: Dihydroneopterin phosphate <=> 7,8-Dihydroneopterin. Reaction R04621. No gene is listed for this step.
* Alternative to steps 5-6: 7,8-Dihydroneopterin 3'-triphosphate <=> 7,8-Dihydroneopterin. 7,8-Dihydroneopterin 3'-triphosphate + 3 H2O <=> 7,8-Dihydroneopterin + 3 Orthophosphate (R04620, EC 3.1.3.1). Catalysed by alkaline phosphatase: BS614_19490, BS614_25700.
Step 7: 7,8-Dihydroneopterin <=> 6-(Hydroxymethyl)-7,8-dihydropterin. 7,8-Dihydroneopterin <=> Glycolaldehyde + 6-(Hydroxymethyl)-7,8-dihydropterin (R03504, EC 4.1.2.25). Catalysed by 7,8-dihydroneopterin aldolase/epimerase/oxygenase: BS614_03385.
Step 8: 6-(Hydroxymethyl)-7,8-dihydropterin <=> 6-Hydroxymethyl-7,8-dihydropterin diphosphate. ATP + 6-(Hydroxymethyl)-7,8-dihydropterin <=> AMP + 6-Hydroxymethyl-7,8-dihydropterin diphosphate (R03503, EC 2.7.6.3). Catalysed by 2-amino-4-hydroxy-6-hydroxymethyldihydropteridine diphosphokinase: BS614_03390.
Step 9: From the product of step 7: 6-(Hydroxymethyl)-7,8-dihydropterin <=> Dihydropteroate. 6-(Hydroxymethyl)-7,8-dihydropterin + 4-Aminobenzoate <=> Dihydropteroate + H2O (R03066, EC 2.5.1.15). Catalysed by dihydropteroate synthase: BS614_03380.
Step 10: From the product of step 8: 6-Hydroxymethyl-7,8-dihydropterin diphosphate <=> Dihydropteroate. 6-Hydroxymethyl-7,8-dihydropterin diphosphate + 4-Aminobenzoate <=> Diphosphate + Dihydropteroate (R03067, EC 2.5.1.15). Catalysed by dihydropteroate synthase: BS614_03380.
Step 11: Dihydropteroate <=> Dihydrofolate. ATP + Dihydropteroate + L-Glutamate <=> ADP + Orthophosphate + Dihydrofolate (R02237, EC 6.3.2.12, 6.3.2.17). Catalysed by dihydrofolate synthase / folylpolyglutamate synthase: BS614_27360.
Step 12: Dihydrofolate <=> Tetrahydrofolate. Tetrahydrofolate + NAD+ <=> Dihydrofolate + NADH + H+ (R00936, EC 1.5.1.3). Catalysed by dihydrofolate reductase: BS614_21165. Alternatively: Tetrahydrofolate + NADP+ <=> Dihydrofolate + NADPH + H+ (R00939, EC 1.5.1.3). Catalysed by dihydrofolate reductase: BS614_21165.

Citrate cycle (TCA cycle, Krebs cycle) (module M00009, complete in this genome):
Step 1: Acetyl-CoA + Oxaloacetate <=> Citrate. Citrate + CoA <=> Acetyl-CoA + H2O + Oxaloacetate (R00351, EC 2.3.3.5). Catalysed by 2-methylcitrate synthase: BS614_13525.
Step 2: Citrate <=> Isocitrate. Citrate <=> cis-Aconitate + H2O (R01325, EC 4.2.1.3). Catalysed by aconitate hydratase A / 2-methylisocitrate dehydratase: BS614_07015. Then: Isocitrate <=> cis-Aconitate + H2O (R01900, EC 4.2.1.3). Catalysed by aconitate hydratase A / 2-methylisocitrate dehydratase: BS614_07015. Alternatively: Citrate <=> Isocitrate (R01324, EC 4.2.1.3). Catalysed by aconitate hydratase A / 2-methylisocitrate dehydratase: BS614_07015.
Step 3: Isocitrate <=> 2-Oxoglutarate. Isocitrate + NADP+ <=> Oxalosuccinate + NADPH + H+ (R01899, EC 1.1.1.42). Catalysed by isocitrate dehydrogenase: BS614_13530. Then: Oxalosuccinate <=> 2-Oxoglutarate + CO2 (R00268, EC 1.1.1.42). Catalysed by isocitrate dehydrogenase: BS614_13530. Alternatively: Isocitrate + NADP+ <=> 2-Oxoglutarate + CO2 + NADPH + H+ (R00267, EC 1.1.1.42). Catalysed by isocitrate dehydrogenase: BS614_13530.
Step 4: 2-Oxoglutarate + Enzyme N6-(lipoyl)lysine => [Dihydrolipoyllysine-residue succinyltransferase] S-succinyldihydrolipoyllysine. 2-Oxoglutarate + Thiamin diphosphate <=> 3-Carboxy-1-hydroxypropyl-ThPP + CO2 (R00621, EC 1.2.4.2). Catalysed by 2-oxoglutarate dehydrogenase E1 component: BS614_12565. Then: 3-Carboxy-1-hydroxypropyl-ThPP + Enzyme N6-(lipoyl)lysine <=> [Dihydrolipoyllysine-residue succinyltransferase] S-succinyldihydrolipoyllysine + Thiamin diphosphate (R03316, EC 1.2.4.2). Catalysed by 2-oxoglutarate dehydrogenase E1 component: BS614_12565. Alternatively: 2-Oxoglutarate + Enzyme N6-(lipoyl)lysine <=> [Dihydrolipoyllysine-residue succinyltransferase] S-succinyldihydrolipoyllysine + CO2 (R01700, EC 1.2.4.2). Catalysed by 2-oxoglutarate dehydrogenase E1 component: BS614_12565.
Step 5: [Dihydrolipoyllysine-residue succinyltransferase] S-succinyldihydrolipoyllysine => Succinyl-CoA + Enzyme N6-(dihydrolipoyl)lysine. Succinyl-CoA + Enzyme N6-(dihydrolipoyl)lysine <=> CoA + [Dihydrolipoyllysine-residue succinyltransferase] S-succinyldihydrolipoyllysine (R02570, EC 2.3.1.61). Catalysed by 2-oxoglutarate dehydrogenase E2 component (dihydrolipoamide succinyltransferase): BS614_12570.
Step 6: Enzyme N6-(dihydrolipoyl)lysine <=> Enzyme N6-(lipoyl)lysine. Enzyme N6-(dihydrolipoyl)lysine + NAD+ <=> Enzyme N6-(lipoyl)lysine + NADH + H+ (R07618, EC 1.8.1.4). Catalysed by dihydrolipoyl dehydrogenase: BS614_07805, BS614_21175, BS614_22950.
Step 7: Succinyl-CoA <=> Succinate. ATP + Succinate + CoA <=> ADP + Orthophosphate + Succinyl-CoA (R00405, EC 6.2.1.5). Catalysed by succinyl-CoA synthetase alpha subunit: BS614_14950; succinyl-CoA synthetase beta subunit: BS614_14945.
Step 8: Succinate <=> Fumarate. Quinone + Succinate <=> Hydroquinone + Fumarate (R02164, EC 1.3.5.1). Catalysed by succinate dehydrogenase flavoprotein subunit: BS614_28105; succinate dehydrogenase iron-sulfur subunit: BS614_28100; succinate dehydrogenase cytochrome b subunit: BS614_28110.
Step 9: Fumarate <=> (S)-Malate. (S)-Malate <=> Fumarate + H2O (R01082, EC 4.2.1.2). Catalysed by fumarate hydratase, class II: BS614_20810.
Step 10: (S)-Malate <=> Oxaloacetate. (S)-Malate + NAD+ <=> Oxaloacetate + NADH + H+ (R00342, EC 1.1.1.37). Catalysed by malate dehydrogenase: BS614_13535. Alternatively: (S)-Malate + Quinone <=> Oxaloacetate + Hydroquinone (R00361, EC 1.1.5.4). Catalysed by malate dehydrogenase (quinone): BS614_02480.

De novo purine biosynthesis, PRPP + glutamine => IMP (module M00048, complete in this genome):
Step 1: 5-Phospho-alpha-D-ribose 1-diphosphate + L-Glutamine <=> 5-Phosphoribosylamine. 5-Phosphoribosylamine + Diphosphate + L-Glutamate <=> L-Glutamine + 5-Phospho-alpha-D-ribose 1-diphosphate + H2O (R01072, EC 2.4.2.14). Catalysed by amidophosphoribosyltransferase: BS614_07305.
Step 2: 5-Phosphoribosylamine <=> 5'-Phosphoribosylglycinamide. ATP + 5-Phosphoribosylamine + Glycine <=> ADP + Orthophosphate + 5'-Phosphoribosylglycinamide (R04144, EC 6.3.4.13). Catalysed by phosphoribosylamine---glycine ligase: BS614_07325.
Step 3: 5'-Phosphoribosylglycinamide <=> 5'-Phosphoribosyl-N-formylglycinamide. 10-Formyltetrahydrofolate + 5'-Phosphoribosylglycinamide <=> Tetrahydrofolate + 5'-Phosphoribosyl-N-formylglycinamide (R04325, EC 2.1.2.2). Catalysed by phosphoribosylglycinamide formyltransferase 1: BS614_07315. Alternatively: Formate + ATP + 5'-Phosphoribosylglycinamide <=> ADP + Orthophosphate + 5'-Phosphoribosyl-N-formylglycinamide (R06974, EC 6.3.1.21). Catalysed by phosphoribosylglycinamide formyltransferase 2: BS614_22150.
Step 4: 5'-Phosphoribosyl-N-formylglycinamide <=> 2-(Formamido)-N1-(5'-phosphoribosyl)acetamidine. ATP + 5'-Phosphoribosyl-N-formylglycinamide + L-Glutamine + H2O <=> ADP + Orthophosphate + 2-(Formamido)-N1-(5'-phosphoribosyl)acetamidine + L-Glutamate (R04463, EC 6.3.5.3). Catalysed by phosphoribosylformylglycinamidine synthase subunit PurS: BS614_07290; phosphoribosylformylglycinamidine synthase subunit PurQ / glutaminase: BS614_07295; phosphoribosylformylglycinamidine synthase subunit PurL: BS614_07300.
Step 5: 2-(Formamido)-N1-(5'-phosphoribosyl)acetamidine <=> Aminoimidazole ribotide. ATP + 2-(Formamido)-N1-(5'-phosphoribosyl)acetamidine <=> ADP + Orthophosphate + Aminoimidazole ribotide (R04208, EC 6.3.3.1). Catalysed by phosphoribosylformylglycinamidine cyclo-ligase: BS614_07310.
Step 6: Aminoimidazole ribotide <=> 5-Carboxyamino-1-(5-phospho-D-ribosyl)imidazole. ATP + Aminoimidazole ribotide + HCO3- <=> ADP + Orthophosphate + 5-Carboxyamino-1-(5-phospho-D-ribosyl)imidazole (R07404, EC 6.3.4.18). Catalysed by 5-(carboxyamino)imidazole ribonucleotide synthase: BS614_07270.
Step 7: 5-Carboxyamino-1-(5-phospho-D-ribosyl)imidazole <=> 1-(5-Phospho-D-ribosyl)-5-amino-4-imidazolecarboxylate (R07405, EC 5.4.99.18). Catalysed by 5-(carboxyamino)imidazole ribonucleotide mutase: BS614_07265.
Step 8: 1-(5-Phospho-D-ribosyl)-5-amino-4-imidazolecarboxylate <=> 1-(5'-Phosphoribosyl)-5-amino-4-(N-succinocarboxamide)-imidazole. ATP + 1-(5-Phospho-D-ribosyl)-5-amino-4-imidazolecarboxylate + L-Aspartate <=> ADP + Orthophosphate + 1-(5'-Phosphoribosyl)-5-amino-4-(N-succinocarboxamide)-imidazole (R04591, EC 6.3.2.6). Catalysed by phosphoribosylaminoimidazole-succinocarboxamide synthase: BS614_07280.
Step 9: 1-(5'-Phosphoribosyl)-5-amino-4-(N-succinocarboxamide)-imidazole <=> 1-(5'-Phosphoribosyl)-5-amino-4-imidazolecarboxamide. 1-(5'-Phosphoribosyl)-5-amino-4-(N-succinocarboxamide)-imidazole <=> Fumarate + 1-(5'-Phosphoribosyl)-5-amino-4-imidazolecarboxamide (R04559, EC 4.3.2.2). Catalysed by adenylosuccinate lyase: BS614_07275.
Step 10: 1-(5'-Phosphoribosyl)-5-amino-4-imidazolecarboxamide <=> 1-(5'-Phosphoribosyl)-5-formamido-4-imidazolecarboxamide. 10-Formyltetrahydrofolate + 1-(5'-Phosphoribosyl)-5-amino-4-imidazolecarboxamide <=> Tetrahydrofolate + 1-(5'-Phosphoribosyl)-5-formamido-4-imidazolecarboxamide (R04560, EC 2.1.2.3). Catalysed by phosphoribosylaminoimidazolecarboxamide formyltransferase / IMP cyclohydrolase: BS614_07320.
Step 11: 1-(5'-Phosphoribosyl)-5-formamido-4-imidazolecarboxamide <=> IMP. IMP + H2O <=> 1-(5'-Phosphoribosyl)-5-formamido-4-imidazolecarboxamide (R01127, EC 3.5.4.10). Catalysed by phosphoribosylaminoimidazolecarboxamide formyltransferase / IMP cyclohydrolase: BS614_07320.

Valine/isoleucine biosynthesis, pyruvate => valine / 2-oxobutanoate => isoleucine (module M00019, complete in this genome):
Step 1: Pyruvate <=> (S)-2-Acetolactate. (S)-2-Acetolactate + CO2 <=> 2 Pyruvate (R00226, EC 2.2.1.6). Catalysed by acetolactate synthase I/II/III large subunit: BS614_12685, BS614_13360; acetolactate synthase I/III small subunit: BS614_12690.
Step 2: (S)-2-Acetolactate <=> 3-Hydroxy-3-methyl-2-oxobutanoic acid (R05071, EC 1.1.1.86). Catalysed by ketol-acid reductoisomerase: BS614_12695.
Step 3: 3-Hydroxy-3-methyl-2-oxobutanoic acid => (R)-2,3-Dihydroxy-3-methylbutanoate. (R)-2,3-Dihydroxy-3-methylbutanoate + NADP+ <=> 3-Hydroxy-3-methyl-2-oxobutanoic acid + NADPH + H+ (R04440, EC 1.1.1.86). Catalysed by ketol-acid reductoisomerase: BS614_12695.
* Alternative to steps 2-3: (S)-2-Acetolactate => (R)-2,3-Dihydroxy-3-methylbutanoate. (R)-2,3-Dihydroxy-3-methylbutanoate + NADP+ <=> (S)-2-Acetolactate + NADPH + H+ (R04439, EC 1.1.1.86). Catalysed by ketol-acid reductoisomerase: BS614_12695.
Step 4: (R)-2,3-Dihydroxy-3-methylbutanoate <=> 3-Methyl-2-oxobutanoic acid. (R)-2,3-Dihydroxy-3-methylbutanoate <=> 3-Methyl-2-oxobutanoic acid + H2O (R04441, EC 4.2.1.9). Catalysed by dihydroxy-acid dehydratase: BS614_26895.
Step 5: 3-Methyl-2-oxobutanoic acid <=> L-Valine. L-Valine + 2-Oxoglutarate <=> 3-Methyl-2-oxobutanoic acid + L-Glutamate (R01214, EC 2.6.1.42). Catalysed by branched-chain amino acid aminotransferase: BS614_27240.
Step 6: New starting compound: 2-Oxobutanoate <=> (S)-2-Aceto-2-hydroxybutanoate. Pyruvate + 2-Oxobutanoate <=> (S)-2-Aceto-2-hydroxybutanoate + CO2 (R08648, EC 2.2.1.6). Catalysed by acetolactate synthase I/II/III large subunit: BS614_12685, BS614_13360; acetolactate synthase I/III small subunit: BS614_12690.
Step 7: (S)-2-Aceto-2-hydroxybutanoate <=> (R)-3-Hydroxy-3-methyl-2-oxopentanoate (R05069, EC 1.1.1.86). Catalysed by ketol-acid reductoisomerase: BS614_12695.
Step 8: (R)-3-Hydroxy-3-methyl-2-oxopentanoate => (R)-2,3-Dihydroxy-3-methylpentanoate. (R)-2,3-Dihydroxy-3-methylpentanoate + NADP+ <=> (R)-3-Hydroxy-3-methyl-2-oxopentanoate + NADPH + H+ (R05068, EC 1.1.1.86). Catalysed by ketol-acid reductoisomerase: BS614_12695.
Step 9: (R)-2,3-Dihydroxy-3-methylpentanoate <=> (S)-3-Methyl-2-oxopentanoic acid. (R)-2,3-Dihydroxy-3-methylpentanoate <=> (S)-3-Methyl-2-oxopentanoic acid + H2O (R05070, EC 4.2.1.9). Catalysed by dihydroxy-acid dehydratase: BS614_26895.
Step 10: (S)-3-Methyl-2-oxopentanoic acid <=> L-Isoleucine. L-Isoleucine + 2-Oxoglutarate <=> (S)-3-Methyl-2-oxopentanoic acid + L-Glutamate (R02199, EC 2.6.1.42). Catalysed by branched-chain amino acid aminotransferase: BS614_27240.

Methionine salvage pathway (module M00034, complete in this genome):
Step 1: L-Methionine <=> S-Adenosyl-L-methionine. Orthophosphate + Diphosphate + S-Adenosyl-L-methionine <=> ATP + L-Methionine + H2O (R00177, EC 2.5.1.6). Catalysed by S-adenosylmethionine synthetase: BS614_00080.
Step 2: S-Adenosyl-L-methionine <=> S-Adenosylmethioninamine. S-Adenosyl-L-methionine + H+ <=> S-Adenosylmethioninamine + CO2 (R00178, EC 4.1.1.50). Catalysed by S-adenosylmethionine decarboxylase: BS614_11450, BS614_27420.
Step 3: S-Adenosylmethioninamine <=> 5'-Methylthioadenosine. S-Adenosylmethioninamine + Putrescine <=> 5'-Methylthioadenosine + Spermidine (R01920, EC 2.5.1.16). Catalysed by spermidine synthase: BS614_03570, BS614_13810.
Step 4: 5'-Methylthioadenosine <=> 5-Methylthio-D-ribose. 5'-Methylthioadenosine + H2O <=> Adenine + 5-Methylthio-D-ribose (R01401, EC 3.2.2.9). Catalysed by adenosylhomocysteine nucleosidase: BS614_23850.
Step 5: 5-Methylthio-D-ribose <=> S-Methyl-5-thio-D-ribose 1-phosphate. ATP + 5-Methylthio-D-ribose <=> ADP + S-Methyl-5-thio-D-ribose 1-phosphate (R04143, EC 2.7.1.100). Catalysed by 5-methylthioribose kinase: BS614_13245.
* Alternative to steps 4-5: 5'-Methylthioadenosine <=> S-Methyl-5-thio-D-ribose 1-phosphate. 5'-Methylthioadenosine + Orthophosphate <=> Adenine + S-Methyl-5-thio-D-ribose 1-phosphate (R01402, EC 2.4.2.28). Catalysed by purine-nucleoside/S-methyl-5'-thioadenosine phosphorylase / adenosine deaminase: BS614_24410.
Step 6: S-Methyl-5-thio-D-ribose 1-phosphate <=> S-Methyl-5-thio-D-ribulose 1-phosphate (R04420, EC 5.3.1.23). Catalysed by methylthioribose-1-phosphate isomerase: mtnA (BS614_13240).
Step 7: S-Methyl-5-thio-D-ribulose 1-phosphate <=> 2,3-Diketo-5-methylthiopentyl-1-phosphate. S-Methyl-5-thio-D-ribulose 1-phosphate <=> 2,3-Diketo-5-methylthiopentyl-1-phosphate + H2O (R07392, EC 4.2.1.109). Catalysed by methylthioribulose-1-phosphate dehydratase: BS614_22290.
Step 8: 2,3-Diketo-5-methylthiopentyl-1-phosphate <=> 2-Hydroxy-3-keto-5-methylthiopentenyl-1-phosphate (R07393, EC 5.3.2.5). Catalysed by 2,3-diketo-5-methylthiopentyl-1-phosphate enolase: BS614_22280.
Step 9: 2-Hydroxy-3-keto-5-methylthiopentenyl-1-phosphate <=> 1,2-Dihydroxy-5-(methylthio)pent-1-en-3-one. 2-Hydroxy-3-keto-5-methylthiopentenyl-1-phosphate + H2O <=> 1,2-Dihydroxy-5-(methylthio)pent-1-en-3-one + Orthophosphate (R07394, EC 3.1.3.87). Catalysed by 2-hydroxy-3-keto-5-methylthiopentenyl-1-phosphate phosphatase: BS614_22285.
Step 10: 1,2-Dihydroxy-5-(methylthio)pent-1-en-3-one <=> 4-Methylthio-2-oxobutanoic acid. 1,2-Dihydroxy-5-(methylthio)pent-1-en-3-one + Oxygen <=> 4-Methylthio-2-oxobutanoic acid + Formate (R07364, EC 1.13.11.54). Catalysed by 1,2-dihydroxy-3-keto-5-methylthiopentene dioxygenase: BS614_21350.
Step 11: 4-Methylthio-2-oxobutanoic acid => L-Methionine. L-Glutamine + 4-Methylthio-2-oxobutanoic acid <=> 2-Oxoglutaramate + L-Methionine (R12507, EC 2.6.1.117). Catalysed by L-glutamine---4-(methylsulfanyl)-2-oxobutanoate aminotransferase: BS614_22260.

Histidine biosynthesis, PRPP => histidine (module M00026, complete in this genome):
Step 1: 5-Phospho-alpha-D-ribose 1-diphosphate <=> 1-(5-Phospho-D-ribosyl)-ATP. 1-(5-Phospho-D-ribosyl)-ATP + Diphosphate <=> ATP + 5-Phospho-alpha-D-ribose 1-diphosphate (R01071, EC 2.4.2.17). Catalysed by ATP phosphoribosyltransferase: BS614_03790; ATP phosphoribosyltransferase regulatory subunit: BS614_03785.
Step 2: 1-(5-Phospho-D-ribosyl)-ATP <=> Phosphoribosyl-AMP. 1-(5-Phospho-D-ribosyl)-ATP + H2O <=> Phosphoribosyl-AMP + Diphosphate (R04035, EC 3.6.1.31). Catalysed by phosphoribosyl-AMP cyclohydrolase / phosphoribosyl-ATP pyrophosphohydrolase: BS614_03820.
Step 3: Phosphoribosyl-AMP <=> 5-(5-Phospho-D-ribosylaminoformimino)-1-(5-phosphoribosyl)-imidazole-4-carboxamide. Phosphoribosyl-AMP + H2O <=> 5-(5-Phospho-D-ribosylaminoformimino)-1-(5-phosphoribosyl)-imidazole-4-carboxamide (R04037, EC 3.5.4.19). Catalysed by phosphoribosyl-AMP cyclohydrolase / phosphoribosyl-ATP pyrophosphohydrolase: BS614_03820.
Step 4: 5-(5-Phospho-D-ribosylaminoformimino)-1-(5-phosphoribosyl)-imidazole-4-carboxamide <=> N-(5'-Phospho-D-1'-ribulosylformimino)-5-amino-1-(5''-phospho-D-ribosyl)-4-imidazolecarboxamide (R04640, EC 5.3.1.16). Catalysed by phosphoribosylformimino-5-aminoimidazole carboxamide ribotide isomerase: BS614_03810.
Step 5: N-(5'-Phospho-D-1'-ribulosylformimino)-5-amino-1-(5''-phospho-D-ribosyl)-4-imidazolecarboxamide <=> D-erythro-1-(Imidazol-4-yl)glycerol 3-phosphate. N-(5'-Phospho-D-1'-ribulosylformimino)-5-amino-1-(5''-phospho-D-ribosyl)-4-imidazolecarboxamide + L-Glutamine <=> D-erythro-1-(Imidazol-4-yl)glycerol 3-phosphate + 1-(5'-Phosphoribosyl)-5-amino-4-imidazolecarboxamide + L-Glutamate (R04558, EC 4.3.2.10). Catalysed by imidazole glycerol-phosphate synthase subunit HisF: BS614_03815; imidazole glycerol-phosphate synthase subunit HisH: BS614_03805.
Step 6: D-erythro-1-(Imidazol-4-yl)glycerol 3-phosphate <=> 3-(Imidazol-4-yl)-2-oxopropyl phosphate. D-erythro-1-(Imidazol-4-yl)glycerol 3-phosphate <=> 3-(Imidazol-4-yl)-2-oxopropyl phosphate + H2O (R03457, EC 4.2.1.19). Catalysed by imidazoleglycerol-phosphate dehydratase: BS614_03800.
Step 7: 3-(Imidazol-4-yl)-2-oxopropyl phosphate <=> L-Histidinol phosphate. L-Histidinol phosphate + 2-Oxoglutarate <=> 3-(Imidazol-4-yl)-2-oxopropyl phosphate + L-Glutamate (R03243, EC 2.6.1.9). Catalysed by histidinol-phosphate aminotransferase: BS614_22495.
Step 8: L-Histidinol phosphate <=> L-Histidinol. L-Histidinol phosphate + H2O <=> L-Histidinol + Orthophosphate (R03013, EC 3.1.3.15). Catalysed by histidinol-phosphatase (PHP family): BS614_03825, BS614_28080.
Step 9: L-Histidinol <=> L-Histidinal. L-Histidinol + NAD+ <=> L-Histidinal + NADH + H+ (R03012, EC 1.1.1.23). Catalysed by histidinol dehydrogenase: BS614_03795.
Step 10: L-Histidinal <=> L-Histidine. L-Histidinal + H2O + NAD+ <=> L-Histidine + NADH + H+ (R01163, EC 1.1.1.23). Catalysed by histidinol dehydrogenase: BS614_03795.

Glycolysis (Embden-Meyerhof pathway), glucose => pyruvate (module M00001, complete in this genome):
Step 1: alpha-D-Glucose <=> alpha-D-Glucose 6-phosphate. ATP + alpha-D-Glucose <=> ADP + alpha-D-Glucose 6-phosphate (R01786, EC 2.7.1.2). Catalysed by glucokinase: BS614_03885.
Step 2: alpha-D-Glucose 6-phosphate <=> D-Fructose 6-phosphate (R13199, EC 5.3.1.9). Catalysed by glucose-6-phosphate isomerase: BS614_11080.
Step 3: D-Fructose 6-phosphate <=> D-Fructose 1,6-bisphosphate. ATP + D-Fructose 6-phosphate <=> ADP + D-Fructose 1,6-bisphosphate (R00756, EC 2.7.1.11). Catalysed by 6-phosphofructokinase 1: BS614_14080.
Step 4: D-Fructose 1,6-bisphosphate <=> Glycerone phosphate + D-Glyceraldehyde 3-phosphate (R01068, EC 4.1.2.13). Catalysed by fructose-bisphosphate aldolase, class II: BS614_03635, BS614_05955.
Step 5: Glycerone phosphate <=> D-Glyceraldehyde 3-phosphate. D-Glyceraldehyde 3-phosphate <=> Glycerone phosphate (R01015, EC 5.3.1.1). Catalysed by triosephosphate isomerase (TIM): BS614_03945.
Step 6: D-Glyceraldehyde 3-phosphate <=> 3-Phospho-D-glyceroyl phosphate. D-Glyceraldehyde 3-phosphate + Orthophosphate + NAD+ <=> 3-Phospho-D-glyceroyl phosphate + NADH + H+ (R01061, EC 1.2.1.12). Catalysed by glyceraldehyde 3-phosphate dehydrogenase (phosphorylating): BS614_03935.
Step 7: 3-Phospho-D-glyceroyl phosphate <=> 3-Phospho-D-glycerate. ATP + 3-Phospho-D-glycerate <=> ADP + 3-Phospho-D-glyceroyl phosphate (R01512, EC 2.7.2.3). Catalysed by phosphoglycerate kinase: BS614_03940.
Step 8: 3-Phospho-D-glycerate <=> 2-Phospho-D-glycerate. 2-Phospho-D-glycerate <=> 3-Phospho-D-glycerate (R01518, EC 5.4.2.11, 5.4.2.12). Catalysed by 2,3-bisphosphoglycerate-dependent phosphoglycerate mutase: BS614_11565, BS614_12535, BS614_16405, gpmA (BS614_29520); 2,3-bisphosphoglycerate-independent phosphoglycerate mutase: BS614_03950; 2,3-bisphosphoglycerate-dependent phosphoglycerate mutase: BS614_05895, BS614_11940.
Step 9: 2-Phospho-D-glycerate <=> Phosphoenolpyruvate. 2-Phospho-D-glycerate <=> Phosphoenolpyruvate + H2O (R00658, EC 4.2.1.11). Catalysed by enolase 1/2/3: BS614_03955.
Step 10: Phosphoenolpyruvate <=> Pyruvate. ATP + Pyruvate <=> ADP + Phosphoenolpyruvate (R00200, EC 2.7.1.40). Catalysed by pyruvate kinase: BS614_05010, BS614_13505.

Methionine biosynthesis, aspartate => homoserine => methionine (module M00017, complete in this genome):
Step 1: L-Aspartate <=> 4-Phospho-L-aspartate. ATP + L-Aspartate <=> ADP + 4-Phospho-L-aspartate (R00480, EC 2.7.2.4). Catalysed by aspartate kinase: BS614_15295, BS614_23140.
Step 2: 4-Phospho-L-aspartate <=> L-Aspartate 4-semialdehyde. L-Aspartate 4-semialdehyde + Orthophosphate + NADP+ <=> 4-Phospho-L-aspartate + NADPH + H+ (R02291, EC 1.2.1.11). Catalysed by aspartate-semialdehyde dehydrogenase: BS614_17440.
Step 3: L-Aspartate 4-semialdehyde <=> L-Homoserine. L-Homoserine + NAD+ <=> L-Aspartate 4-semialdehyde + NADH + H+ (R01773, EC 1.1.1.3). Catalysed by homoserine dehydrogenase: BS614_27260. Alternatively: L-Homoserine + NADP+ <=> L-Aspartate 4-semialdehyde + NADPH + H+ (R01775, EC 1.1.1.3). Catalysed by homoserine dehydrogenase: BS614_27260.
Step 4: L-Homoserine <=> O-Succinyl-L-homoserine. Succinyl-CoA + L-Homoserine <=> CoA + O-Succinyl-L-homoserine (R01777, EC 2.3.1.46). Catalysed by homoserine O-acetyltransferase/O-succinyltransferase: BS614_18925, BS614_19945; homoserine O-succinyltransferase/O-acetyltransferase: BS614_12900.
Step 5: O-Succinyl-L-homoserine <=> L-Cystathionine. O-Succinyl-L-homoserine + L-Cysteine <=> L-Cystathionine + Succinate (R03260, EC 2.5.1.48). Catalysed by cystathionine gamma-synthase: BS614_12905.
Step 6: From the product of step 3: L-Homoserine <=> O-Phospho-L-homoserine. ATP + L-Homoserine <=> ADP + O-Phospho-L-homoserine (R01771, EC 2.7.1.39). Catalysed by homoserine kinase: BS614_27250.
Step 7: O-Phospho-L-homoserine <=> L-Cystathionine. Reaction R13363. No gene is listed for this step.
Step 8: L-Cystathionine <=> L-Homocysteine. L-Cystathionine + H2O <=> L-Homocysteine + Ammonia + Pyruvate (R01286, EC 4.4.1.13). Catalysed by cysteine-S-conjugate beta-lyase: BS614_12910; cysteine-S-conjugate beta-lyase: BS614_09450, BS614_24170.
Step 9: L-Homocysteine <=> L-Methionine. 5-Methyltetrahydrofolate + L-Homocysteine <=> Tetrahydrofolate + L-Methionine (R00946, EC 2.1.1.13). Catalysed by 5-methyltetrahydrofolate--homocysteine methyltransferase: BS614_21345; methionine synthase / methylenetetrahydrofolate reductase (NADH): BS614_23715. Alternatively: 5-Methyltetrahydropteroyltri-L-glutamate + L-Homocysteine <=> Tetrahydropteroyltri-L-glutamate + L-Methionine (R04405, EC 2.1.1.14). Catalysed by 5-methyltetrahydropteroyltriglutamate--homocysteine methyltransferase: BS614_18220.

Cobalamin biosynthesis, cobyrinate a,c-diamide => cobalamin (module M00122, complete in this genome):
Step 1: Cob(II)yrinate a,c diamide <=> Adenosyl cobyrinate a,c diamide. 2 ATP + 2 Cob(II)yrinate a,c diamide + [Reduced NADPH---hemoprotein reductase] <=> 2 Triphosphate + 2 Adenosyl cobyrinate a,c diamide + [Oxidized NADPH---hemoprotein reductase] (R12184, EC 2.5.1.17). Catalysed by cob(I)alamin adenosyltransferase: BS614_12855.
